One subsystem of AGORA2 Enterococcus faecium UAA1019, a genome-scale metabolic model of Enterococcus faecium UAA1019, version 2.01: 7 reactions and 6 genes.

- L-malate + NAD+ <-> H+ + NADH + Oxaloacetate in the cytosol. Malate Dehydrogenase (EC 1.1.1.299, 1.1.1.37), encoded by 1158547.3.1478_38.peg or 1158547.3.1958_38.peg.
- ATP + Oxaloacetate <-> ADP + CO2 + Phosphoenolpyruvate in the cytosol. phosphoenolpyruvate carboxykinase (EC 4.1.1.49), encoded by U9Q_RS13355.
- L-malate + NAD+ -> CO2 + NADH + Pyruvate in the cytosol. malic enzyme (NAD) (EC 1.1.1.38), encoded by U9Q_RS11420.
- Fumarate + Menaquinol 8 -> Menaquinone 8 + Succinate in the cytosol. fumarate reductase (EC 1.3.99.1), encoded by 1158547.3.676_22.peg.
- FAD + Succinate <-> FADH2 + Fumarate in the cytosol. succinate dehydrogenase (EC 1.3.5.2), encoded by U9Q_RS14170.
- 2-Demethylmenaquinol 8 + Fumarate -> 2-Demethylmenaquinone 8 + Succinate in the cytosol. fumarate reductase (EC 1.3.99.1), encoded by 1158547.3.676_22.peg.
- Fumarate + Ubiquinol-8 -> Ubiquinone-8 + Succinate in the cytosol. fumarate reductase (EC 1.3.99.1), no gene assigned.

Genes: 1158547.3.676_22.peg, 1158547.3.1478_38.peg, 1158547.3.1958_38.peg, U9Q_RS11420, U9Q_RS13355, U9Q_RS14170

Subsystem: Citric acid cycle